filtered-Reactions.tbl (DriesClose/Validation-PaRMMoSaHN): LWP-GS
Organism: an organism or community that the file does not name
3 reactions and 2 genes.

1. Formate:tetrahydrofolate ligase (ADP-forming), EC 6.3.4.3
   ATP + Formate + Tetrahydrofolate -> Phosphate + ADP + 10-Formyltetrahydrofolate  (cytosol)
   Genes: KDHFCO_08270

2. 5,10-Methenyltetrahydrofolate 5-hydrolase(decyclizing), EC 3.5.4.9
   H2O + 5-10-Methenyltetrahydrofolate <-> H+ + 10-Formyltetrahydrofolate  (cytosol)
   Genes: KDHFCO_08795

3. 5,10-methylenetetrahydrofolate:NADP+ oxidoreductase, EC 1.5.1.5
   NADP + 5-10-Methylenetetrahydrofolate <-> NADPH + 5-10-Methenyltetrahydrofolate  (cytosol)
   Genes: KDHFCO_08795

Genes: KDHFCO_08270, KDHFCO_08795